One subsystem of Model Exported from COBRA Toolbox (hongzhonglu/yeast_GEM_multi_omics_analysis), a genome-scale metabolic model of Saccharomyces cerevisiae S288C: 6 reactions and 1 gene.

reaction | equation | compartment | EC | gene rule | PMID
leukotriene A4 hydrolase | H2O + leukotriene A4 <=> (5S,6S)-di-HETE | cytoplasm | - | LAP2 | -
leukotriene A4 hydrolase | H2O + leukotriene A4 <=> (5S,6S)-di-HETE | cytoplasm | - | LAP2 | -
leukotriene A4 hydrolase | H2O + leukotriene A4 <=> Delta(6)-trans,Delta(8)-cis-leukotriene B4 | cytoplasm | - | LAP2 | -
leukotriene A4 hydrolase | H2O + leukotriene A4 <=> Delta(6)-trans,Delta(8)-cis-leukotriene B4 | cytoplasm | - | LAP2 | -
leukotriene A4 hydrolase | H2O + leukotriene A4 <=> leukotriene B4 | cytoplasm | - | LAP2 | -
leukotriene A4 hydrolase | H2O + leukotriene A4 <=> leukotriene B4 | cytoplasm | - | LAP2 | -

Subsystem: Arachidonic acid metabolism